Citric acid cycle in Enterococcus casseliflavus ATCC 12755
Subsystem of AGORA2 Enterococcus casseliflavus ATCC 12755, a genome-scale metabolic model of Enterococcus casseliflavus ATCC 12755, version 2.01. It holds 11 reactions and 15 genes.

- Citrate ⇌ cis-Aconitate + H2O in the cytosol. aconitase (half-reaction A, Citrate hydro-lyase) (EC 4.2.1.3), encoded by unknown gene and g.3600.peg.117.
- cis-Aconitate + H2O ⇌ Isocitrate in the cytosol. aconitase (half-reaction B, Isocitrate hydro-lyase) (EC 4.2.1.3), encoded by unknown gene and g.3600.peg.117.
- Isocitrate + NADP+ → 2-Oxoglutarate + CO2 + NADPH in the cytosol. Isocitrate Dehydrogenase (NADP) (EC 1.1.1.42), encoded by 888066.3.1327_7.peg.
- Citrate → Acetate + Oxaloacetate in the cytosol. Citrate Lyase (EC 4.1.3.6), encoded by g.3600.peg.2995 or g.3600.peg.2864 or g.3600.peg.2090.
- L-malate + NAD+ ⇌ H+ + NADH + Oxaloacetate in the cytosol. Malate Dehydrogenase (EC 1.1.1.299, 1.1.1.37), encoded by 888066.3.2770_38.peg or 888066.3.3085_38.peg.
- ITP(3-) + Oxaloacetate → CO2 + IDP(3-) + Phosphoenolpyruvate in the cytosol. ITP oxaloacetate carboxy lyase adding ITP phosphoenolpyruvate forming, irreversible, encoded by g.3600.peg.2568.
- ATP + Oxaloacetate ⇌ ADP + CO2 + Phosphoenolpyruvate in the cytosol. phosphoenolpyruvate carboxykinase (EC 4.1.1.49), encoded by 888066.3.peg.2062.
- Citrate + CoA + H+ ⇌ Acetyl-CoA + H2O + Oxaloacetate in the cytosol. Oxaloacetate synthase, reversible (EC 2.3.3.1, 2.3.3.3, 4.1.3.7), encoded by 888066.3.1325.peg.
- L-malate + NAD+ → CO2 + NADH + Pyruvate in the cytosol. malic enzyme (NAD) (EC 1.1.1.38), encoded by g.3600.peg.2048.
- Fumarate + Ubiquinol-8 → Ubiquinone-8 + Succinate in the cytosol. fumarate reductase (EC 1.3.99.1), no gene assigned.
- FAD + Succinate ⇌ FADH2 + Fumarate in the cytosol. succinate dehydrogenase (EC 1.3.5.2), encoded by g.3600.peg.245 or g.3600.peg.2158 or g.3600.peg.1332 or g.3600.peg.3028.

Genes: g.3600.peg.117, g.3600.peg.2995, g.3600.peg.2864, g.3600.peg.2090, 888066.3.1327_7.peg, 888066.3.2770_38.peg, 888066.3.3085_38.peg, g.3600.peg.2048, g.3600.peg.2568, 888066.3.1325.peg, 888066.3.peg.2062, g.3600.peg.245, g.3600.peg.2158, g.3600.peg.1332, g.3600.peg.3028